One subsystem of SRR9275126.asm1 (Gibbons-Lab/2021_microbiome_course_data), a genome-scale metabolic model of an organism or community that the file does not name: 25 reactions and 36 genes.
The model file names no subsystems; reactions are grouped by the subsystem or pathway that their identifiers have in BiGG, VMH, KEGG or MetaCyc, so a group may be only a fragment of its pathway.

- ADP [cytosol] + 4 H+ [periplasm] + Phosphate [cytosol] <=> ATP [cytosol] + H2O [cytosol] + 3 H+ [cytosol]. ATP synthase (four protons for one ATP) (periplasm) (EC 3.6.3.14), encoded by (k141_66_39 and k141_66_40) or (k141_66_40 and k141_66_47) or (k141_66_40 and k141_66_42 and k141_66_47). MetaNetX MNXR96136.
- ATP [cytosol] + Calcium [extracellular space] + H2O [cytosol] => ADP [cytosol] + Calcium [cytosol] + H+ [cytosol] + Phosphate [cytosol]. Calcium transport via ABC system (EC 3.6.3.8), encoded by k141_73_88. Rhea 18105, 18106; MetaNetX MNXR96434.
- 2 Ferricytochrome c C42H52FeN8O6S2 [cytosol] + 2 H+ [cytosol] + Ubiquinol-8 [cytosol] => 2 Ferrocytochrome c C42H53FeN8O6S2 [cytosol] + 2 H+ [periplasm] + Ubiquinone-8 [cytosol]. Ubiquinol   cytochrome c reductase, no gene assigned. MetaNetX MNXR96964.
- 2 H+ [cytosol] + 0.5 O2 [cytosol] + Ubiquinol-8 [cytosol] => H2O [cytosol] + 2 H+ [extracellular space] + Ubiquinone-8 [cytosol]. Cytochrome oxidase bd (ubiquinol-8: 2 protons), encoded by k141_118_2. MetaNetX MNXR97031.
- 2 H+ [cytosol] + 0.5 O2 [cytosol] + Ubiquinol-8 [cytosol] => H2O [cytosol] + 2 H+ [periplasm] + Ubiquinone-8 [cytosol]. Cytochrome oxidase bd (ubiquinol-8: 2 protons) (periplasm), encoded by k141_118_2. MetaNetX MNXR97031.
- Hydrogen [cytosol] + 2 H+ [cytosol] + Ubiquinone-8 [cytosol] => 2 H+ [periplasm] + Ubiquinol-8 [cytosol]. Hydrogenase (ubiquinone-8: 2 protons) (periplasm), encoded by k141_28_69. Rhea 29059, 29060; MetaNetX MNXR100753.
- L-Lactate + Ubiquinone-8 => Pyruvate + Ubiquinol-8 in the cytosol. L-Lactate dehydrogenase (ubiquinone) (EC 1.1.2.3), encoded by k141_126_56. MetaNetX MNXR101273.
- H2O + Pyruvate + Ubiquinone-8 => Acetate + CO2 + Ubiquinol-8 in the cytosol. Pyruvate oxidase, encoded by k141_96_43. Rhea 29167, 29168; MetaNetX MNXR103067.
- 4 H+ [cytosol] + NADH [cytosol] + Ubiquinone-8 [cytosol] => 3 H+ [periplasm] + NAD+ [cytosol] + Ubiquinol-8 [cytosol]. NADH dehydrogenase (ubiquinone-8 & 3 protons) (periplasm) (EC 1.6.5.3), encoded by (k141_28_63 and k141_28_65 and k141_28_67 and k141_28_68 and k141_28_69 and k141_28_70 and k141_29_101) or (k141_28_61 and k141_28_63 and k141_28_65 and k141_28_67 and k141_28_68 and k141_28_69 and k141_28_70 and k141_29_101) or (k141_28_61 and k141_28_63 and k141_28_64 and k141_28_65 and k141_28_68 and k141_28_69 and k141_28_70 and k141_29_101 and k141_29_99). MetaNetX MNXR101864.
- 2-Demethylmenaquinone 8 [cytosol] + 4 H+ [cytosol] + NADH [cytosol] => 2-Demethylmenaquinol 8 [cytosol] + 3 H+ [periplasm] + NAD+ [cytosol]. NADH dehydrogenase (demethylmenaquinone-8 & 3 protons) (periplasm) (EC 1.6.5.3), encoded by (k141_28_63 and k141_28_65 and k141_28_67 and k141_28_68 and k141_28_69 and k141_28_70 and k141_29_101) or (k141_28_61 and k141_28_63 and k141_28_65 and k141_28_67 and k141_28_68 and k141_28_69 and k141_28_70 and k141_29_101). MetaNetX MNXR101866.
- H+ + NADH + Ubiquinone-8 => NAD+ + Ubiquinol-8 in the cytosol. NADH dehydrogenase (ubiquinone-8 ), encoded by k141_28_61 or k141_78_6 or (k141_28_62 and k141_28_63 and k141_28_65 and k141_28_67 and k141_28_68 and k141_28_69 and k141_29_101 and k141_29_99). Rhea 29107, 29108; MetaNetX MNXR101872.
- 2-Demethylmenaquinone 8 + H+ + NADH => 2-Demethylmenaquinol 8 + NAD+ in the cytosol. NADH dehydrogenase (demethylmenaquinone-8 & 0 protons), encoded by k141_78_6 or (k141_28_63 and k141_28_65 and k141_28_67 and k141_28_68 and k141_28_69 and k141_28_70 and k141_29_101) or (k141_28_62 and k141_28_63 and k141_28_65 and k141_28_67 and k141_28_68 and k141_28_69 and k141_29_101 and k141_29_99). Rhea 30507, 30508; MetaNetX MNXR101876.
- NAD+ + NADPH => NADH + NADP+ in the cytosol. NAD transhydrogenase (EC 1.6.1.1, 1.6.1.2, 1.6.1.3), encoded by k141_27_27 or k141_27_39. Rhea 11692, 11693; KEGG R00112; MetaNetX MNXR101898.
- 5 H+ + 3 NADH + Nitrite => 2 H2O + 3 NAD+ + Ammonium in the cytosol. Nitrite Reductase (NADH) (EC 1.7.1.15, 1.7.1.4), encoded by k141_97_7. Rhea 24628, 24629; KEGG R00787; MetaNetX MNXR102062.
- ATP + Phosphate => ADP + Diphosphate in the cytosol. Polyphosphate kinase, encoded by k141_114_60 or k141_92_122 or k141_99_69.
- ATP + Diphosphate => ADP + Inorganic triphosphate in the cytosol. Polyphosphate kinase, encoded by k141_114_60 or k141_92_122 or k141_99_69.
- 2 O2 + Ubiquinol-8 => 2 H+ + 2 Superoxide anion + Ubiquinone-8 in the cytosol. Quinol monooxygenase (Ubiquinol-8), no gene assigned. Rhea 29175, 29176; MetaNetX MNXR103392.
- FADH2 + Ubiquinone-8 => FAD + Ubiquinol-8 in the cytosol. Succinate dehyrdogenase, encoded by k141_96_59. MetaNetX MNXR104630.
- Ubiquinone-8 + Succinate => Fumarate + Ubiquinol-8 in the cytosol. Succinate dehydrogenase (irreversible), encoded by k141_19_48 or (k141_19_48 and k141_95_61). Rhea 29187, 29188; MetaNetX MNXR99641.
- 2 H+ [periplasm] + NADH [cytosol] + NADP+ [cytosol] => 2 H+ [cytosol] + NAD+ [cytosol] + NADPH [cytosol]. NAD(P) transhydrogenase (periplasm) (EC 1.6.1.1), encoded by k141_27_27. MetaNetX MNXR104805.
- H+ + NADPH + Oxidized thioredoxin => NADP+ + Reduced thioredoxin in the cytosol. Thioredoxin reductase (NADPH) (EC 1.6.4.5, 1.8.1.9), encoded by k141_109_72 or k141_114_166 or k141_122_119 or k141_29_197 or k141_37_45 or (k141_109_72 and k141_122_119) or (k141_122_119 and k141_29_197). KEGG R02016; MetaNetX MNXR104766.
- 2 H+ [cytosol] + Menaquinol 8 [cytosol] + 0.5 O2 [cytosol] => H2O [cytosol] + 2 H+ [periplasm] + Menaquinone 8 [cytosol]. Cytochrome oxidase bd (menaquinol-8: 2 protons) (periplasm), encoded by k141_118_2 or (k141_111_320 and k141_118_2 and k141_63_16). MetaNetX MNXR97032.
- L-Lactate + Menaquinone 8 => Menaquinol 8 + Pyruvate in the cytosol. L-Lactate dehydrogenase (menaquinone) (EC 1.1.2.3), encoded by k141_126_56. MetaNetX MNXR101275.
- H+ + Menaquinone 8 + NADH => Menaquinol 8 + NAD+ in the cytosol. NADH dehydrogenase (menaquinone-8 & 0 protons), encoded by k141_78_6 or (k141_28_63 and k141_28_65 and k141_28_67 and k141_28_68 and k141_28_69 and k141_28_70 and k141_29_101) or (k141_28_62 and k141_28_63 and k141_28_65 and k141_28_67 and k141_28_68 and k141_28_69 and k141_29_101 and k141_29_99). Rhea 29243, 29244; MetaNetX MNXR101863.
- 4 H+ [cytosol] + Menaquinone 8 [cytosol] + NADH [cytosol] => 3 H+ [periplasm] + Menaquinol 8 [cytosol] + NAD+ [cytosol]. NADH dehydrogenase (menaquinone-8 & 3 protons) (periplasm) (EC 1.6.5.3), encoded by (k141_28_63 and k141_28_65 and k141_28_67 and k141_28_68 and k141_28_69 and k141_28_70 and k141_29_101) or (k141_28_61 and k141_28_63 and k141_28_65 and k141_28_67 and k141_28_68 and k141_28_69 and k141_28_70 and k141_29_101). MetaNetX MNXR101865.

Genes: k141_66_39, k141_66_40, k141_66_47, k141_66_42, k141_73_88, k141_118_2, k141_111_320, k141_63_16, k141_28_69, k141_126_56, k141_78_6, k141_28_63, k141_28_65, k141_28_67, k141_28_68, k141_28_70, k141_29_101, k141_28_62, k141_29_99, k141_28_61, k141_28_64, k141_27_27, k141_27_39, k141_97_7, k141_96_43, k141_114_60, k141_92_122, k141_99_69, k141_96_59, k141_19_48, k141_95_61, k141_109_72, k141_114_166, k141_122_119, k141_29_197, k141_37_45

Subsystem: Oxidative Phosphorylation